Lactobacillus brevis strain SRCM101174 (Tjmoutinho/Lactobacillus): Drug metabolism - cytochrome P450
Organism: Levilactobacillus brevis
3 reactions and 4 genes.
The model file names no subsystems; reactions are grouped by the subsystem or pathway that their identifiers have in BiGG, VMH, KEGG or MetaCyc, so a group may be only a fragment of its pathway.

1. 4-hydroxy-5-phenyltetrahydro-1,3-oxazin-2-one:NAD+ oxidoreductase, EC 1.1.1.1
   NAD + 4-Hydroxy-5-phenyltetrahydro-1,3-oxazin-2-one <-> NADH + H+ + 5-Phenyl-1,3-oxazinane-2,4-dione  (cytosol)
   Genes: 1580__SBML_DOT~SBML_DOT__peg_._1043 or 1580__SBML_DOT~SBML_DOT__peg_._1192 or 1580__SBML_DOT~SBML_DOT__peg_._124 or 1580__SBML_DOT~SBML_DOT__peg_._258

2. alcophosphamide:NAD+ oxidoreductase, EC 1.1.1.1
   NADH + H+ + Aldophosphamide <-> NAD + Alcophosphamide  (cytosol)
   Genes: 1580__SBML_DOT~SBML_DOT__peg_._1043 or 1580__SBML_DOT~SBML_DOT__peg_._1192 or 1580__SBML_DOT~SBML_DOT__peg_._124 or 1580__SBML_DOT~SBML_DOT__peg_._258

3. 2-phenyl-1,3-propanediol monocarbamate:NAD+ oxidoreductase, EC 1.1.1.1
   NAD + 2-Phenyl-1,3-propanediol monocarbamate <-> NADH + H+ + 3-Carbamoyl-2-phenylpropionaldehyde  (cytosol)
   Genes: 1580__SBML_DOT~SBML_DOT__peg_._1043 or 1580__SBML_DOT~SBML_DOT__peg_._1192 or 1580__SBML_DOT~SBML_DOT__peg_._124 or 1580__SBML_DOT~SBML_DOT__peg_._258

Genes: 1580__SBML_DOT~SBML_DOT__peg_._1043, 1580__SBML_DOT~SBML_DOT__peg_._1192, 1580__SBML_DOT~SBML_DOT__peg_._124, 1580__SBML_DOT~SBML_DOT__peg_._258